A KEGG organism pathway
Organism: Xanthomonas arboricola (Prokaryotes > Bacteria > other Gammaproteobacteria > Xanthomonas) (part 4 of 8)
The steps and any description are KEGG's general ones. This genome's genes are matched to them by orthology.

Reaction sequence 50:
Step 3: D-Glucose 1-phosphate <=> UDP-glucose. UTP + D-Glucose 1-phosphate <=> Diphosphate + UDP-glucose (R00289, EC 2.7.7.9). Catalysed by UTP--glucose-1-phosphate uridylyltransferase: XB05_06530.

Reaction sequence 51:
Step 1: Choline <=> Betaine aldehyde. Choline + Acceptor <=> Betaine aldehyde + Reduced acceptor (R01025, EC 1.1.99.1). Catalysed by choline dehydrogenase: XB05_12255.
Step 2: Betaine aldehyde <=> Betaine. Betaine aldehyde + NAD+ + H2O <=> Betaine + NADH + 2 H+ (R02565, EC 1.2.1.8). Catalysed by betaine-aldehyde dehydrogenase: XB05_12250. Alternatively: Betaine aldehyde + NADP+ + H2O <=> Betaine + NADPH + 2 H+ (R02566, EC 1.2.1.8). Catalysed by betaine-aldehyde dehydrogenase: XB05_12250.

Reaction sequence 52:
Step 1: Nitrate <=> Nitrite. Nitrite + Acceptor + H2O <=> Nitrate + Reduced acceptor (R00798, EC 1.7.99.-). Catalysed by assimilatory nitrate reductase catalytic subunit: XB05_05605.
Step 2: Nitrite <=> Ammonia. Ammonia + 3 NAD+ + 2 H2O <=> Nitrite + 3 NADH + 3 H+ (R00787, EC 1.7.1.4). Catalysed by nitrite reductase [NAD(P)H] small subunit: XB05_05600; nitrite reductase [NAD(P)H] large subunit: XB05_05595. Alternatively: Ammonia + 3 NADP+ + 2 H2O <=> Nitrite + 3 NADPH + 3 H+ (R00789, EC 1.7.1.4). Catalysed by nitrite reductase [NAD(P)H] small subunit: XB05_05600; nitrite reductase [NAD(P)H] large subunit: XB05_05595.

Reaction sequence 53:
Step 1: Phosphatidate <=> CDP-diacylglycerol. CTP + Phosphatidate <=> Diphosphate + CDP-diacylglycerol (R01799, EC 2.7.7.41). Catalysed by phosphatidate cytidylyltransferase: XB05_02070.
Step 2: CDP-diacylglycerol <=> Phosphatidylserine. CDP-diacylglycerol + L-Serine <=> CMP + Phosphatidylserine (R01800, EC 2.7.8.8). Catalysed by CDP-diacylglycerol---serine O-phosphatidyltransferase: XB05_06125, XB05_12645.
Step 3: Phosphatidylserine <=> Phosphatidylethanolamine. Phosphatidylserine <=> Phosphatidylethanolamine + CO2 (R02055, EC 4.1.1.65). Catalysed by phosphatidylserine decarboxylase: XB05_08335.

Reaction sequence 54:
Step 1: D-Fructose 6-phosphate <=> D-Mannose 6-phosphate. D-Mannose 6-phosphate <=> D-Fructose 6-phosphate (R00772, EC 5.3.1.8). Catalysed by mannose-1-phosphate guanylyltransferase / mannose-6-phosphate isomerase: cpsB (XB05_12720).
Step 2: D-Mannose 6-phosphate <=> D-Mannose 1-phosphate (R01818, EC 5.4.2.8). Catalysed by phosphomannomutase / phosphoglucomutase: XB05_12715, XB05_14520.
Step 3: D-Mannose 1-phosphate <=> GDP-mannose. GTP + D-Mannose 1-phosphate <=> Diphosphate + GDP-mannose (R00885, EC 2.7.7.13). Catalysed by mannose-1-phosphate guanylyltransferase / mannose-6-phosphate isomerase: cpsB.

Reaction sequence 55:
Step 1: L-Serine + L-Homocysteine <=> L-Cystathionine. L-Serine + L-Homocysteine <=> L-Cystathionine + H2O (R01290, EC 4.2.1.22). Catalysed by cystathionine beta-synthase: XB05_12845.
Step 2: L-Cystathionine <=> L-Cysteine. L-Cystathionine + H2O <=> L-Cysteine + Ammonia + 2-Oxobutanoate (R01001, EC 4.4.1.1). Catalysed by cystathionine gamma-lyase: XB05_12840.

Reaction sequence 56:
Step 1: L-Glutamate <=> gamma-L-Glutamyl-L-cysteine. ATP + L-Glutamate + L-Cysteine <=> ADP + Orthophosphate + gamma-L-Glutamyl-L-cysteine (R00894, EC 6.3.2.2). Catalysed by glutamate---cysteine ligase: XB05_12205.
Step 2: gamma-L-Glutamyl-L-cysteine <=> Glutathione. ATP + gamma-L-Glutamyl-L-cysteine + Glycine <=> ADP + Orthophosphate + Glutathione (R00497, EC 6.3.2.3). Catalysed by glutathione synthase: XB05_10220.

Reaction sequence 57:
Step 1: L-Proline <=> (S)-1-Pyrroline-5-carboxylate. L-Proline + Quinone <=> (S)-1-Pyrroline-5-carboxylate + Hydroquinone (R01253, EC 1.5.5.2). Catalysed by RHH-type transcriptional regulator, proline utilization regulon repressor / proline dehydrogenase / delta 1-pyrroline-5-carboxylate dehydrogenase: XB05_14410.
Step 2: (S)-1-Pyrroline-5-carboxylate <=> L-Glutamate 5-semialdehyde. L-Glutamate 5-semialdehyde <=> (S)-1-Pyrroline-5-carboxylate + H2O (R03314). Non-enzymatic.
Step 3: L-Glutamate 5-semialdehyde <=> L-Glutamate. L-Glutamate 5-semialdehyde + NADP+ + H2O <=> L-Glutamate + NADPH + H+ (R13148, EC 1.2.1.88). Catalysed by RHH-type transcriptional regulator, proline utilization regulon repressor / proline dehydrogenase / delta 1-pyrroline-5-carboxylate dehydrogenase: XB05_14410.

Reaction sequence 58:
Step 1: UDP-glucose <=> UDP-glucuronate. UDP-glucose + H2O + 2 NAD+ <=> UDP-glucuronate + 2 NADH + 2 H+ (R00286, EC 1.1.1.22). Catalysed by UDPglucose 6-dehydrogenase: XB05_02860.
Step 2: UDP-glucuronate <=> UDP-D-galacturonate (R01385, EC 5.1.3.6). Catalysed by UDP-glucuronate 4-epimerase: XB05_14500.

Reaction sequence 59 (genes listed for only part of it):
Step 1: CO2 + D-Ribulose 1,5-bisphosphate <=> 3-Phospho-D-glycerate. Reaction R00024. No gene is listed for this step.
Step 2: 3-Phospho-D-glycerate <=> 3-Phospho-D-glyceroyl phosphate. Reaction R01512 (XB05_11300), as in step 7 of reaction sequence 10.
Step 3: 3-Phospho-D-glyceroyl phosphate <=> D-Glyceraldehyde 3-phosphate. Reaction R01061 (XB05_11330), as in step 6 of reaction sequence 10.
Step 4: D-Glyceraldehyde 3-phosphate <=> Glycerone phosphate. Reaction R01015 (XB05_08220), as in step 5 of reaction sequence 10.
Step 5: D-Glyceraldehyde 3-phosphate + Glycerone phosphate <=> D-Fructose 1,6-bisphosphate. Reaction R01068 (XB05_11285), as in step 4 of reaction sequence 10.
Step 6: D-Fructose 1,6-bisphosphate <=> D-Fructose 6-phosphate. D-Fructose 1,6-bisphosphate + H2O <=> D-Fructose 6-phosphate + Orthophosphate (R00762, EC 3.1.3.11). Catalysed by fructose-1,6-bisphosphatase I: XB05_17195.
Step 7: D-Fructose 6-phosphate + D-Glyceraldehyde 3-phosphate <=> D-Erythrose 4-phosphate + D-Xylulose 5-phosphate. Reaction R01067 (XB05_11470), as in step 8 of reaction sequence 6.
Step 8: D-Erythrose 4-phosphate + Glycerone phosphate <=> Sedoheptulose 1,7-bisphosphate. Sedoheptulose 1,7-bisphosphate <=> Glycerone phosphate + D-Erythrose 4-phosphate (R01829, EC 4.1.2.13). Catalysed by fructose-bisphosphate aldolase, class I: XB05_11285.
Step 9: From the product of step 7: D-Erythrose 4-phosphate + D-Fructose 6-phosphate <=> Sedoheptulose 7-phosphate + D-Glyceraldehyde 3-phosphate. Reaction R08575 (XB05_21365), as in step 7 of reaction sequence 6.
Step 10: From the product of step 8: Sedoheptulose 1,7-bisphosphate <=> Sedoheptulose 7-phosphate. Reaction R01845. No gene is listed for this step.
Step 11: Sedoheptulose 7-phosphate + D-Glyceraldehyde 3-phosphate <=> D-Ribose 5-phosphate + D-Xylulose 5-phosphate. Reaction R01641 (XB05_11470), as in step 6 of reaction sequence 6.
Step 12: D-Ribose 5-phosphate <=> D-Ribulose 5-phosphate. Reaction R01056 (XB05_11695, XB05_17525), as in step 5 of reaction sequence 6.
Step 13: From the product of step 11: D-Xylulose 5-phosphate <=> D-Ribulose 5-phosphate. Reaction R01529 (XB05_18860), as in step 4 of reaction sequence 6.
Step 14: D-Ribulose 5-phosphate <=> D-Ribulose 1,5-bisphosphate. Reaction R01523. No gene is listed for this step.

Reaction sequence 60 (genes listed for only part of it):
Step 1: UDP-N-acetyl-alpha-D-glucosamine <=> UDP-3-O-(3-hydroxytetradecanoyl)-N-acetylglucosamine. (3R)-3-Hydroxytetradecanoyl-[acyl-carrier protein] + UDP-N-acetyl-alpha-D-glucosamine <=> Acyl-carrier protein + UDP-3-O-(3-hydroxytetradecanoyl)-N-acetylglucosamine (R04567, EC 2.3.1.129). Catalysed by UDP-N-acetylglucosamine acyltransferase: XB05_02035.
Step 2: UDP-3-O-(3-hydroxytetradecanoyl)-N-acetylglucosamine <=> UDP-3-O-(3-hydroxytetradecanoyl)-D-glucosamine. UDP-3-O-(3-hydroxytetradecanoyl)-N-acetylglucosamine + H2O <=> UDP-3-O-(3-hydroxytetradecanoyl)-D-glucosamine + Acetate (R04587, EC 3.5.1.108). Catalysed by UDP-3-O-[3-hydroxymyristoyl] N-acetylglucosamine deacetylase: XB05_20870.
Step 3: UDP-3-O-(3-hydroxytetradecanoyl)-D-glucosamine <=> UDP-2,3-bis(3-hydroxytetradecanoyl)glucosamine. UDP-3-O-(3-hydroxytetradecanoyl)-D-glucosamine + (3R)-3-Hydroxytetradecanoyl-[acyl-carrier protein] <=> UDP-2,3-bis(3-hydroxytetradecanoyl)glucosamine + Acyl-carrier protein (R04550, EC 2.3.1.191). Catalysed by UDP-3-O-[3-hydroxymyristoyl] glucosamine N-acyltransferase: XB05_02045.
Step 4: UDP-2,3-bis(3-hydroxytetradecanoyl)glucosamine <=> Lipid X. UDP-2,3-bis(3-hydroxytetradecanoyl)glucosamine + H2O <=> UMP + Lipid X (R04549, EC 3.6.1.54). Catalysed by UDP-2,3-diacylglucosamine hydrolase: XB05_22005.
Step 5: UDP-2,3-bis(3-hydroxytetradecanoyl)glucosamine + Lipid X <=> Lipid A disaccharide. UDP-2,3-bis(3-hydroxytetradecanoyl)glucosamine + Lipid X <=> UDP + Lipid A disaccharide (R04606, EC 2.4.1.182). Catalysed by lipid-A-disaccharide synthase: XB05_02030.
Step 6: Lipid A disaccharide <=> 2,3,2'3'-Tetrakis(3-hydroxytetradecanoyl)-D-glucosaminyl-1,6-beta-D-glucosamine 1,4'-bisphosphate. ATP + Lipid A disaccharide <=> ADP + 2,3,2'3'-Tetrakis(3-hydroxytetradecanoyl)-D-glucosaminyl-1,6-beta-D-glucosamine 1,4'-bisphosphate (R04657, EC 2.7.1.130). Catalysed by tetraacyldisaccharide 4'-kinase: XB05_05915.
Step 7: 2,3,2'3'-Tetrakis(3-hydroxytetradecanoyl)-D-glucosaminyl-1,6-beta-D-glucosamine 1,4'-bisphosphate <=> 3-Deoxy-D-manno-octulosonyl-lipid IV(A). 2,3,2'3'-Tetrakis(3-hydroxytetradecanoyl)-D-glucosaminyl-1,6-beta-D-glucosamine 1,4'-bisphosphate + CMP-3-deoxy-D-manno-octulosonate <=> 3-Deoxy-D-manno-octulosonyl-lipid IV(A) + CMP (R04658, EC 2.4.99.12). Catalysed by 3-deoxy-D-manno-octulosonic-acid transferase: XB05_11970.
Step 8: 3-Deoxy-D-manno-octulosonyl-lipid IV(A) <=> KDO2-lipid IVA. 3-Deoxy-D-manno-octulosonyl-lipid IV(A) + CMP-3-deoxy-D-manno-octulosonate <=> KDO2-lipid IVA + CMP (R05074, EC 2.4.99.13). Catalysed by 3-deoxy-D-manno-octulosonic-acid transferase: XB05_11970.
Step 9: KDO2-lipid IVA <=> Lauroyl-KDO2-lipid IV(A). Dodecanoyl-[acyl-carrier protein] + KDO2-lipid IVA <=> Lauroyl-KDO2-lipid IV(A) + Acyl-carrier protein (R05146, EC 2.3.1.241). Catalysed by Kdo2-lipid IVA lauroyltransferase/acyltransferase: XB05_11975, XB05_13950.
Step 10: Lauroyl-KDO2-lipid IV(A) <=> KDO2-lipid A. Reaction R05075. No gene is listed for this step.

Reaction sequence 61 (genes listed for only part of it):
Step 1: L-Aspartate <=> 4-Phospho-L-aspartate. Reaction R00480 (XB05_04220, XB05_09300), as in step 1 of reaction sequence 11.
Step 2: 4-Phospho-L-aspartate <=> L-Aspartate 4-semialdehyde. Reaction R02291 (XB05_08305), as in step 2 of reaction sequence 11.
Step 3: L-Aspartate 4-semialdehyde <=> L-Homoserine. Reaction R01773 (XB05_09865, XB05_04220), as in step 3 of reaction sequence 24. Alternatively: Reaction R01775 (XB05_09865, XB05_04220), as in step 3 of reaction sequence 24.
Step 4: L-Homoserine <=> O-Succinyl-L-homoserine. Succinyl-CoA + L-Homoserine <=> CoA + O-Succinyl-L-homoserine (R01777, EC 2.3.1.46). Catalysed by homoserine O-acetyltransferase/O-succinyltransferase: XB05_06735, XB05_09875.
Step 5: O-Succinyl-L-homoserine <=> L-Cystathionine. O-Succinyl-L-homoserine + L-Cysteine <=> L-Cystathionine + Succinate (R03260, EC 2.5.1.48). Catalysed by cystathionine gamma-synthase: XB05_09870.
Step 6: From the product of step 3: L-Homoserine <=> O-Phospho-L-homoserine. Reaction R01771 (XB05_04225), as in step 4 of reaction sequence 24.
Step 7: O-Phospho-L-homoserine <=> L-Cystathionine. Reaction R13363. No gene is listed for this step.
Step 8: L-Cystathionine <=> L-Homocysteine. Reaction R01286. No gene is listed for this step.
Step 9: L-Homocysteine <=> L-Methionine. 5-Methyltetrahydrofolate + L-Homocysteine <=> Tetrahydrofolate + L-Methionine (R00946, EC 2.1.1.13). Catalysed by 5-methyltetrahydrofolate--homocysteine methyltransferase: XB05_02905, XB05_02910. Alternatively: 5-Methyltetrahydropteroyltri-L-glutamate + L-Homocysteine <=> Tetrahydropteroyltri-L-glutamate + L-Methionine (R04405, EC 2.1.1.14). Catalysed by 5-methyltetrahydropteroyltriglutamate--homocysteine methyltransferase: XB05_18215.

Reaction sequence 62 (genes listed for only part of it):
Step 1: Acetyl-CoA <=> Pyruvate. Reaction R01196 or R10866. No gene is listed for this step.
Step 2: Pyruvate <=> Phosphoenolpyruvate. ATP + Pyruvate + H2O <=> AMP + Phosphoenolpyruvate + Orthophosphate (R00199, EC 2.7.9.2). Catalysed by pyruvate, water dikinase: XB05_06150.
Step 3: Phosphoenolpyruvate <=> Oxaloacetate. Orthophosphate + Oxaloacetate <=> H2O + Phosphoenolpyruvate + CO2 (R00345, EC 4.1.1.31). Catalysed by phosphoenolpyruvate carboxylase: XB05_20960.
Step 4: Oxaloacetate <=> (S)-Malate. Reaction R00342 (XB05_21865), as in step 10 of reaction sequence 3.
Step 5: (S)-Malate <=> Fumarate. Reaction R01082 (XB05_02300, aspA), as in step 9 of reaction sequence 3.
Step 6: Fumarate <=> Succinate. Reaction R02164 (XB05_05975, XB05_05965, XB05_05985, XB05_05980), as in step 8 of reaction sequence 3.
Step 7: Succinate <=> Succinyl-CoA. Reaction R00405 (XB05_10780, sucC), as in step 7 of reaction sequence 3.
Step 8: Succinyl-CoA <=> 2-Oxoglutarate. Reaction R01197. No gene is listed for this step.
Step 9: 2-Oxoglutarate <=> Isocitrate. Reaction R00267 (XB05_14165), as in step 3 of reaction sequence 3.
Step 10: Isocitrate <=> cis-Aconitate. Reaction R01900 (acnA, XB05_04530), as in step 2 of reaction sequence 3.
Step 11: cis-Aconitate <=> Citrate. Reaction R01325 (acnA, XB05_04530), as in step 2 of reaction sequence 3.
Step 12: Citrate <=> (3S)-Citryl-CoA. Reaction R01322. No gene is listed for this step.
Step 13: (3S)-Citryl-CoA <=> Oxaloacetate + Acetyl-CoA. Reaction R00354. No gene is listed for this step.

Reaction sequence 63 (genes listed for only part of it):
Step 1: D-Glyceraldehyde 3-phosphate + Pyruvate <=> 1-Deoxy-D-xylulose 5-phosphate. Pyruvate + D-Glyceraldehyde 3-phosphate <=> 1-Deoxy-D-xylulose 5-phosphate + CO2 (R05636, EC 2.2.1.7). Catalysed by 1-deoxy-D-xylulose-5-phosphate synthase: XB05_07715.
Step 2: 1-Deoxy-D-xylulose 5-phosphate <=> 2-C-Methyl-D-erythritol 4-phosphate. 2-C-Methyl-D-erythritol 4-phosphate + NADP+ <=> 1-Deoxy-D-xylulose 5-phosphate + NADPH + H+ (R05688, EC 1.1.1.267). Catalysed by 1-deoxy-D-xylulose-5-phosphate reductoisomerase: XB05_02065.
Step 3: 2-C-Methyl-D-erythritol 4-phosphate <=> 4-(Cytidine 5'-diphospho)-2-C-methyl-D-erythritol. 2-C-Methyl-D-erythritol 4-phosphate + CTP <=> 4-(Cytidine 5'-diphospho)-2-C-methyl-D-erythritol + Diphosphate (R05633, EC 2.7.7.60). Catalysed by 2-C-methyl-D-erythritol 4-phosphate cytidylyltransferase: XB05_03660.
Step 4: 4-(Cytidine 5'-diphospho)-2-C-methyl-D-erythritol <=> 2-Phospho-4-(cytidine 5'-diphospho)-2-C-methyl-D-erythritol. 4-(Cytidine 5'-diphospho)-2-C-methyl-D-erythritol + ATP <=> 2-Phospho-4-(cytidine 5'-diphospho)-2-C-methyl-D-erythritol + ADP (R05634, EC 2.7.1.148). Catalysed by 4-diphosphocytidyl-2-C-methyl-D-erythritol kinase: XB05_21580.
Step 5: 2-Phospho-4-(cytidine 5'-diphospho)-2-C-methyl-D-erythritol <=> 2-C-Methyl-D-erythritol 2,4-cyclodiphosphate. 2-Phospho-4-(cytidine 5'-diphospho)-2-C-methyl-D-erythritol <=> 2-C-Methyl-D-erythritol 2,4-cyclodiphosphate + CMP (R05637, EC 4.6.1.12). Catalysed by 2-C-methyl-D-erythritol 2,4-cyclodiphosphate synthase: XB05_03665.
Step 6: 2-C-Methyl-D-erythritol 2,4-cyclodiphosphate <=> 1-Hydroxy-2-methyl-2-butenyl 4-diphosphate. 2-C-Methyl-D-erythritol 2,4-cyclodiphosphate + 2 Reduced ferredoxin <=> 1-Hydroxy-2-methyl-2-butenyl 4-diphosphate + H2O + 2 Oxidized ferredoxin (R08689, EC 1.17.7.1). Catalysed by (E)-4-hydroxy-3-methylbut-2-enyl-diphosphate synthase: ispG (XB05_04055). Alternatively: 1-Hydroxy-2-methyl-2-butenyl 4-diphosphate + H2O + Oxidized flavodoxin <=> 2-C-Methyl-D-erythritol 2,4-cyclodiphosphate + Reduced flavodoxin (R10859, EC 1.17.7.3). Catalysed by (E)-4-hydroxy-3-methylbut-2-enyl-diphosphate synthase: ispG.
Step 7: 1-Hydroxy-2-methyl-2-butenyl 4-diphosphate <=> Isopentenyl diphosphate. 1-Hydroxy-2-methyl-2-butenyl 4-diphosphate + 2 Reduced ferredoxin + 2 H+ <=> Isopentenyl diphosphate + 2 Oxidized ferredoxin + H2O (R05884, EC 1.17.7.4). Catalysed by 4-hydroxy-3-methylbut-2-en-1-yl diphosphate reductase: ispH (XB05_01050).
Step 8: Isopentenyl diphosphate <=> Dimethylallyl diphosphate. Reaction R01123. No gene is listed for this step.

Reaction sequence 64 (genes listed for only part of it):
Step 1: Malonyl-[acyl-carrier protein] <=> Malonyl-[acp] methyl ester. S-Adenosyl-L-methionine + Malonyl-[acyl-carrier protein] <=> S-Adenosyl-L-homocysteine + Malonyl-[acp] methyl ester (R09543, EC 2.1.1.197). Catalysed by malonyl-CoA O-methyltransferase: XB05_03545, XB05_18545.
Step 2: Malonyl-[acp] methyl ester <=> 3-Ketoglutaryl-[acp] methyl ester. Malonyl-[acp] methyl ester + Malonyl-[acyl-carrier protein] <=> 3-Ketoglutaryl-[acp] methyl ester + CO2 + Acyl-carrier protein (R10115, EC 2.3.1.179, 2.3.1.41). Catalysed by 3-oxoacyl-[acyl-carrier-protein] synthase I: XB05_12945, XB05_15500; 3-oxoacyl-[acyl-carrier-protein] synthase II: XB05_00345.
Step 3: 3-Ketoglutaryl-[acp] methyl ester <=> 3-Hydroxyglutaryl-[acp] methyl ester. 3-Ketoglutaryl-[acp] methyl ester + NADPH + H+ <=> 3-Hydroxyglutaryl-[acp] methyl ester + NADP+ (R10116, EC 1.1.1.100). Catalysed by 3-oxoacyl-[acyl-carrier protein] reductase: fabG, XB05_00670, XB05_18550.
Step 4: 3-Hydroxyglutaryl-[acp] methyl ester <=> Enoylglutaryl-[acp] methyl ester. 3-Hydroxyglutaryl-[acp] methyl ester <=> Enoylglutaryl-[acp] methyl ester + H2O (R10117, EC 4.2.1.59). Catalysed by 3-hydroxyacyl-[acyl-carrier-protein] dehydratase: XB05_02040.
Step 5: Enoylglutaryl-[acp] methyl ester <=> Glutaryl-[acp] methyl ester. Reaction R10118. No gene is listed for this step.
Step 6: Glutaryl-[acp] methyl ester <=> 3-Ketopimeloyl-[acp] methyl ester. Glutaryl-[acp] methyl ester + Malonyl-[acyl-carrier protein] <=> 3-Ketopimeloyl-[acp] methyl ester + CO2 + Acyl-carrier protein (R10119, EC 2.3.1.179, 2.3.1.41). Catalysed by 3-oxoacyl-[acyl-carrier-protein] synthase I: XB05_12945, XB05_15500; 3-oxoacyl-[acyl-carrier-protein] synthase II: XB05_00345.
Step 7: 3-Ketopimeloyl-[acp] methyl ester <=> 3-Hydroxypimeloyl-[acp] methyl ester. 3-Ketopimeloyl-[acp] methyl ester + NADPH + H+ <=> 3-Hydroxypimeloyl-[acp] methyl ester + NADP+ (R10120, EC 1.1.1.100). Catalysed by 3-oxoacyl-[acyl-carrier protein] reductase: fabG, XB05_00670, XB05_18550.
Step 8: 3-Hydroxypimeloyl-[acp] methyl ester <=> Enoylpimeloyl-[acp] methyl ester. 3-Hydroxypimeloyl-[acp] methyl ester <=> Enoylpimeloyl-[acp] methyl ester + H2O (R10121, EC 4.2.1.59). Catalysed by 3-hydroxyacyl-[acyl-carrier-protein] dehydratase: XB05_02040.
Step 9: Enoylpimeloyl-[acp] methyl ester <=> Pimeloyl-[acyl-carrier protein] methyl ester. Reaction R10122. No gene is listed for this step.
Step 10: Pimeloyl-[acyl-carrier protein] methyl ester <=> Pimeloyl-[acyl-carrier protein]. Pimeloyl-[acyl-carrier protein] methyl ester + H2O <=> Pimeloyl-[acyl-carrier protein] + Methanol (R09725, EC 3.1.1.85). Catalysed by pimeloyl-[acyl-carrier protein] methyl ester esterase: XB05_18555.

Reaction sequence 65 (genes listed for only part of it):
Step 1: Chorismate <=> 4-Hydroxybenzoate. 4-Hydroxybenzoate + Pyruvate <=> Chorismate (R01302, EC 4.1.3.40). Catalysed by chorismate lyase / 3-hydroxybenzoate synthase: XB05_15580.
Step 2: 4-Hydroxybenzoate + all-trans-Polyprenyl diphosphate <=> 4-Hydroxy-3-polyprenylbenzoate. all-trans-Polyprenyl diphosphate + 4-Hydroxybenzoate <=> 4-Hydroxy-3-polyprenylbenzoate + Diphosphate (R05000, EC 2.5.1.39). Catalysed by 4-hydroxybenzoate polyprenyltransferase: ubiA (XB05_18575).
Step 3: 4-Hydroxy-3-polyprenylbenzoate <=> 2-Polyprenylphenol. Reaction R04985. No gene is listed for this step.
Step 4: 2-Polyprenylphenol <=> 2-Polyprenyl-6-hydroxyphenol. Reaction R08768. No gene is listed for this step.
Step 5: 2-Polyprenyl-6-hydroxyphenol <=> 2-Polyprenyl-6-methoxyphenol. 2-Polyprenyl-6-hydroxyphenol + S-Adenosyl-L-methionine <=> 2-Polyprenyl-6-methoxyphenol + S-Adenosyl-L-homocysteine (R08769, EC 2.1.1.222). Catalysed by 2-polyprenyl-6-hydroxyphenyl methylase / 3-demethylubiquinone-9 3-methyltransferase: XB05_06925.
Step 6: 2-Polyprenyl-6-methoxyphenol <=> 2-Methoxy-6-all-trans-polyprenyl-1,4-benzoquinol. 2-Polyprenyl-6-methoxyphenol + Oxygen <=> 2-Methoxy-6-all-trans-polyprenyl-1,4-benzoquinol + H2O (R12658, EC 1.14.13.-). Catalysed by 2-octaprenyl-6-methoxyphenol hydroxylase: XB05_21210.
Step 7: 2-Methoxy-6-all-trans-polyprenyl-1,4-benzoquinol <=> 5-Methoxy-2-methyl-3-(all-trans-polyprenyl)benzene-1,4-diol. S-Adenosyl-L-methionine + 2-Methoxy-6-all-trans-polyprenyl-1,4-benzoquinol <=> S-Adenosyl-L-homocysteine + 5-Methoxy-2-methyl-3-(all-trans-polyprenyl)benzene-1,4-diol (R09737, EC 2.1.1.201). Catalysed by demethylmenaquinone methyltransferase / 2-methoxy-6-polyprenyl-1,4-benzoquinol methylase: XB05_20565.
Step 8: 5-Methoxy-2-methyl-3-(all-trans-polyprenyl)benzene-1,4-diol <=> 3-Demethylubiquinol. 5-Methoxy-2-methyl-3-(all-trans-polyprenyl)benzene-1,4-diol + Reduced acceptor + Oxygen <=> 3-Demethylubiquinol + Acceptor + H2O (R12067, EC 1.14.99.60). Catalysed by 3-demethoxyubiquinol 3-hydroxylase: XB05_21215; 3-demethoxyubiquinol 3-hydroxylase: XB05_19485.
Step 9: 3-Demethylubiquinol <=> Ubiquinol. S-Adenosyl-L-methionine + 3-Demethylubiquinol <=> S-Adenosyl-L-homocysteine + Ubiquinol (R12657, EC 2.1.1.64). Catalysed by 2-polyprenyl-6-hydroxyphenyl methylase / 3-demethylubiquinone-9 3-methyltransferase: XB05_06925.

Reaction sequence 66 (genes listed for only part of it):
Step 1: L-Tryptophan <=> L-Formylkynurenine. L-Tryptophan + Oxygen <=> L-Formylkynurenine (R00678, EC 1.13.11.11). Catalysed by tryptophan 2,3-dioxygenase: XB05_18735.
Step 2: L-Formylkynurenine <=> L-Kynurenine. Reaction R01959. No gene is listed for this step.
Step 3: L-Kynurenine <=> 3-Hydroxy-L-kynurenine. L-Kynurenine + Oxygen + NADPH + H+ <=> 3-Hydroxy-L-kynurenine + NADP+ + H2O (R01960, EC 1.14.13.9). Catalysed by kynurenine 3-monooxygenase: XB05_03115.
Step 4: 3-Hydroxy-L-kynurenine <=> 3-Hydroxyanthranilate. 3-Hydroxy-L-kynurenine + H2O <=> 3-Hydroxyanthranilate + L-Alanine (R02668, EC 3.7.1.3). Catalysed by kynureninase: XB05_03120.
Step 5: 3-Hydroxyanthranilate <=> 2-Amino-3-carboxymuconate semialdehyde. 3-Hydroxyanthranilate + Oxygen <=> 2-Amino-3-carboxymuconate semialdehyde (R02665, EC 1.13.11.6). Catalysed by 3-hydroxyanthranilate 3,4-dioxygenase: XB05_03130.
Step 6: 2-Amino-3-carboxymuconate semialdehyde <=> Quinolinate. Quinolinate + H2O <=> 2-Amino-3-carboxymuconate semialdehyde (R04293). Non-enzymatic.
Step 7: Quinolinate <=> Nicotinate D-ribonucleotide. Nicotinate D-ribonucleotide + Diphosphate + CO2 <=> Quinolinate + 5-Phospho-alpha-D-ribose 1-diphosphate (R03348, EC 2.4.2.19). Catalysed by nicotinate-nucleotide pyrophosphorylase (carboxylating): XB05_08090.
Step 8: Nicotinate D-ribonucleotide <=> Deamino-NAD+. ATP + Nicotinate D-ribonucleotide <=> Diphosphate + Deamino-NAD+ (R03005, EC 2.7.7.1, 2.7.7.18). Catalysed by nicotinate-nucleotide adenylyltransferase: XB05_08720; bifunctional NMN adenylyltransferase/nudix hydrolase: XB05_20415.
Step 9: Deamino-NAD+ <=> NAD+. ATP + Deamino-NAD+ + L-Glutamine + H2O <=> AMP + Diphosphate + NAD+ + L-Glutamate (R00257, EC 6.3.5.1). Catalysed by NAD+ synthase (glutamine-hydrolysing): XB05_10775.

Reaction sequence 67:
Step 1: L-Glutamine <=> Carbamoyl phosphate. 2 ATP + L-Glutamine + HCO3- + H2O <=> 2 ADP + Orthophosphate + L-Glutamate + Carbamoyl phosphate (R00575, EC 6.3.5.5). Catalysed by carbamoyl-phosphate synthase large subunit: carB (XB05_04445); carbamoyl-phosphate synthase small subunit: XB05_04435.
Step 2: Carbamoyl phosphate <=> N-Carbamoyl-L-aspartate. Carbamoyl phosphate + L-Aspartate <=> Orthophosphate + N-Carbamoyl-L-aspartate (R01397, EC 2.1.3.2). Catalysed by aspartate carbamoyltransferase catalytic subunit: pyrB (XB05_09325).
Step 3: N-Carbamoyl-L-aspartate <=> (S)-Dihydroorotate. (S)-Dihydroorotate + H2O <=> N-Carbamoyl-L-aspartate (R01993, EC 3.5.2.3). Catalysed by dihydroorotase: XB05_06875.
Step 4: (S)-Dihydroorotate <=> Orotate. (S)-Dihydroorotate + Quinone <=> Orotate + Hydroquinone (R01868, EC 1.3.5.2). Catalysed by dihydroorotate dehydrogenase: XB05_04080.
Step 5: Orotate + 5-Phospho-alpha-D-ribose 1-diphosphate <=> Orotidine 5'-phosphate. Orotidine 5'-phosphate + Diphosphate <=> Orotate + 5-Phospho-alpha-D-ribose 1-diphosphate (R01870, EC 2.4.2.10). Catalysed by orotate phosphoribosyltransferase: pyrE (XB05_14470).
Step 6: Orotidine 5'-phosphate <=> UMP. Orotidine 5'-phosphate <=> UMP + CO2 (R00965, EC 4.1.1.23). Catalysed by orotidine-5'-phosphate decarboxylase: XB05_16200.

Reaction sequence 68 (genes listed for only part of it):
Step 1: Sulfur-carrier protein <=> Adenylyl-[sulfur-carrier protein]. Reaction R07459. No gene is listed for this step.
Step 2: Adenylyl-[sulfur-carrier protein] <=> Thiocarboxy-[sulfur-carrier protein]. Reaction R07461. No gene is listed for this step.
Step 3: New starting compound: L-Tyrosine <=> Iminoglycine. Reaction R10246. No gene is listed for this step.
Step 4: 1-Deoxy-D-xylulose 5-phosphate + Iminoglycine + Thiocarboxy-[sulfur-carrier protein] <=> 2-[(2R,5Z)-2-Carboxy-4-methylthiazol-5(2H)-ylidene]ethyl phosphate. 1-Deoxy-D-xylulose 5-phosphate + Iminoglycine + Thiocarboxy-[sulfur-carrier protein] <=> 2-[(2R,5Z)-2-Carboxy-4-methylthiazol-5(2H)-ylidene]ethyl phosphate + Sulfur-carrier protein + 2 H2O (R10247, EC 2.8.1.10). Catalysed by thiazole synthase: XB05_11115.
Step 5: 2-[(2R,5Z)-2-Carboxy-4-methylthiazol-5(2H)-ylidene]ethyl phosphate <=> 2-(2-Carboxy-4-methylthiazol-5-yl)ethyl phosphate. Reaction R09977. No gene is listed for this step.
Step 6: New starting compound: Aminoimidazole ribotide <=> 4-Amino-2-methyl-5-(phosphooxymethyl)pyrimidine. Aminoimidazole ribotide + S-Adenosyl-L-methionine <=> 4-Amino-2-methyl-5-(phosphooxymethyl)pyrimidine + 5'-Deoxyadenosine + L-Methionine + Formate + CO (R03472, EC 4.1.99.17). Catalysed by phosphomethylpyrimidine synthase: XB05_11875.
Step 7: 4-Amino-2-methyl-5-(phosphooxymethyl)pyrimidine <=> 4-Amino-5-hydroxymethyl-2-methylpyrimidine diphosphate. ATP + 4-Amino-2-methyl-5-(phosphooxymethyl)pyrimidine <=> ADP + 4-Amino-5-hydroxymethyl-2-methylpyrimidine diphosphate (R04509, EC 2.7.4.7). Catalysed by hydroxymethylpyrimidine/phosphomethylpyrimidine kinase: XB05_03820.
Step 8: 4-Amino-5-hydroxymethyl-2-methylpyrimidine diphosphate + 2-(2-Carboxy-4-methylthiazol-5-yl)ethyl phosphate <=> Thiamin monophosphate. 4-Amino-5-hydroxymethyl-2-methylpyrimidine diphosphate + 2-(2-Carboxy-4-methylthiazol-5-yl)ethyl phosphate <=> Thiamin monophosphate + Diphosphate + CO2 (R10712, EC 2.5.1.3). Catalysed by thiamine-phosphate pyrophosphorylase: XB05_11715.
Step 9: Thiamin monophosphate <=> Thiamin diphosphate. ATP + Thiamin monophosphate <=> ADP + Thiamin diphosphate (R00617, EC 2.7.4.16). Catalysed by thiamine-monophosphate kinase: XB05_12340.

Reaction sequence 69 (genes listed for only part of it):
Step 1: D-Erythrose 4-phosphate <=> 4-Phospho-D-erythronate. Reaction R01825. No gene is listed for this step.
Step 2: 4-Phospho-D-erythronate <=> 2-Oxo-3-hydroxy-4-phosphobutanoate. Reaction R04210. No gene is listed for this step.
Step 3: 2-Oxo-3-hydroxy-4-phosphobutanoate <=> O-Phospho-4-hydroxy-L-threonine. O-Phospho-4-hydroxy-L-threonine + 2-Oxoglutarate <=> 2-Oxo-3-hydroxy-4-phosphobutanoate + L-Glutamate (R05085, EC 2.6.1.52). Catalysed by phosphoserine aminotransferase: XB05_03305.
Step 4: O-Phospho-4-hydroxy-L-threonine <=> 2-Amino-3-oxo-4-phosphonooxybutyrate. O-Phospho-4-hydroxy-L-threonine + NAD+ <=> 2-Amino-3-oxo-4-phosphonooxybutyrate + NADH + H+ (R05681, EC 1.1.1.262). Catalysed by 4-hydroxythreonine-4-phosphate dehydrogenase: XB05_21180.
Step 5: 2-Amino-3-oxo-4-phosphonooxybutyrate <=> 3-Amino-2-oxopropyl phosphate. 2-Amino-3-oxo-4-phosphonooxybutyrate <=> 3-Amino-2-oxopropyl phosphate + CO2 (R07406, EC 1.1.1.262). Catalysed by 4-hydroxythreonine-4-phosphate dehydrogenase: XB05_21180.
Step 6: 3-Amino-2-oxopropyl phosphate <=> Pyridoxine phosphate. 3-Amino-2-oxopropyl phosphate + 1-Deoxy-D-xylulose 5-phosphate <=> Pyridoxine phosphate + Orthophosphate + 2 H2O (R05838, EC 2.6.99.2). Catalysed by pyridoxine 5-phosphate synthase: XB05_16785.
Step 7: Pyridoxine phosphate <=> Pyridoxal phosphate. Pyridoxine phosphate + Oxygen <=> Hydrogen peroxide + Pyridoxal phosphate (R00278, EC 1.4.3.5). Catalysed by pyridoxamine 5'-phosphate oxidase: XB05_09785.

Reaction sequence 70 (genes listed for only part of it):
Step 1: Xanthine <=> Urate. Reaction R02103 (XB05_00700, XB05_09245, XB05_00705, XB05_09250, XB05_00710, XB05_09255), as in step 7 of reaction sequence 26.
Step 2: Urate <=> 5-Hydroxyisourate. Urate + NADH + H+ + Oxygen <=> 5-Hydroxyisourate + NAD+ + H2O (R09514, EC 1.14.13.113). Catalysed by FAD-dependent urate hydroxylase: XB05_15280.
Step 3: 5-Hydroxyisourate <=> 5-Hydroxy-2-oxo-4-ureido-2,5-dihydro-1H-imidazole-5-carboxylate. 5-Hydroxyisourate + H2O <=> 5-Hydroxy-2-oxo-4-ureido-2,5-dihydro-1H-imidazole-5-carboxylate (R06601, EC 3.5.2.17). Catalysed by 5-hydroxyisourate hydrolase: XB05_15285.
Step 4: 5-Hydroxy-2-oxo-4-ureido-2,5-dihydro-1H-imidazole-5-carboxylate <=> (S)-Allantoin. 5-Hydroxy-2-oxo-4-ureido-2,5-dihydro-1H-imidazole-5-carboxylate <=> (S)-Allantoin + CO2 (R06604, EC 4.1.1.97). Catalysed by 2-oxo-4-hydroxy-4-carboxy-5-ureidoimidazoline decarboxylase: XB05_15275.
Step 5: (S)-Allantoin <=> Allantoate. (S)-Allantoin + H2O <=> Allantoate (R02425, EC 3.5.2.5). Catalysed by allantoinase: XB05_15265.
Step 6: Allantoate <=> Urea. Reaction R02422. No gene is listed for this step.

Reaction sequence 71 (genes listed for only part of it):
Step 1: D-Glucose 1-phosphate <=> ADP-glucose. Reaction R00948. No gene is listed for this step.
Step 2: ADP-glucose <=> Amylose. ADP-glucose + Amylose <=> ADP + Amylose (R02421, EC 2.4.1.21). Catalysed by starch synthase: XB05_18615.
Step 3: Amylose <=> Starch (R02110, EC 2.4.1.18). Catalysed by 1,4-alpha-glucan branching enzyme: XB05_17440, XB05_18620.
Step 4: Starch <=> Maltodextrin. Starch + n H2O <=> (n+1) Maltodextrin (R11261, EC 3.2.1.68). Catalysed by isoamylase: XB05_10860, XB05_18645.
Step 5: Maltodextrin <=> 1-alpha-D-[(1->4)-alpha-D-Glucosyl](n-1)-alpha-D-glucopyranoside (R01824, EC 5.4.99.15). Catalysed by (1->4)-alpha-D-glucan 1-alpha-D-glucosylmutase: XB05_18635.

The pathway described above: Metabolic pathways - Xanthomonas arboricola
KEGG pathway xar01100
